Pathway: Glycerolipid metabolism - Sphingomonas sp. So64.6b
KEGG pathway spso00561
Organism: Sphingomonas sp. So64.6b (Prokaryotes > Bacteria > Alphaproteobacteria > Sphingomonas)
Projected from a reference pathway through KEGG orthologs, so not all of it need apply to this organism.
Only part of this genome's gene assignments is listed here.
Class: Metabolism > Lipid metabolism

## Reactions
- D-Glycerate => 3-Phospho-D-glycerate. ATP + D-Glycerate <=> ADP + 3-Phospho-D-glycerate (R01514, EC 2.7.1.31). Catalysed by D-glycerate 3-kinase: G4G27_22905.
- Acyl-[acyl-carrier protein] => Acyl phosphate. Acyl-[acyl-carrier protein] + Orthophosphate <=> Acyl phosphate + Acyl-carrier protein (R12240, EC 2.3.1.274). Catalysed by phosphate acyltransferase: plsX (G4G27_19725).
